One subsystem of model (SysBioChalmers/EnzymeConstrained_humanModels), a genome-scale metabolic model of Homo sapiens: 5 reactions and 7 genes.

1. HMR_6509, EC 3.6.1.9, 3.6.1.18
   FAD + H2O → AMP + FMN + 2 H+  (cytosol)
   Genes: ENPP1
   Evidence: PMID 11579996, 11946484, 1315502, 5636362, 8881717, 9211338

2. HMR_6507, EC 3.1.3.2
   FMN + H2O → Pi + riboflavin  (cytosol)
   Genes: ACP1 or PXYLP1 or ACP6
   Evidence: PMID 12623014, 14630025

3. HMR_6506, EC 2.7.1.26
   ATP + riboflavin → ADP + FMN + H+  (cytosol)
   Genes: RFK
   Evidence: PMID 12623014, 14630025

4. HMR_6508, EC 2.7.7.2
   ATP + FMN + H+ → FAD + PPi  (cytosol)
   Genes: FLAD1
   Evidence: PMID 16643857, 2157358, 6298797

5. HMR_6511, EC 1.5.1.30
   FAD + H+ + NADPH → FADH2 + NADP+  (cytosol)
   Genes: BLVRB
   Evidence: PMID 10620517

Subsystem: Riboflavin metabolism